The Consensus Genome-Scale Metabolic Model of Yeast (hongzhonglu/digital_cell_course): genome-scale metabolic model of Saccharomyces cerevisiae S288C
File BY4741_Unstressed_1784042189_BY70.xml in the GitHub repository hongzhonglu/digital_cell_course.

The model has 2528 reactions, 2184 metabolites and 709 genes. Metabolites by compartment: cytoplasm 698, extracellular 278, endoplasmic reticulum membrane 235, mitochondrion 218, lipid particle 120, mitochondrial membrane 120, endoplasmic reticulum 99, cell envelope 76, Golgi membrane 72, nucleus 68, vacuolar membrane 61, Golgi 60, vacuole 40, peroxisome 39.

Subsystems (reactions, genes):
- Exchange reaction: 273, 0
- Glycerolipid metabolism: 201, 20
- Transport [c, e]: 188, 91
- SLIME reaction: 188, 0
- Inositol phosphate metabolism: 136, 13
- Transport [c, m]: 106, 21
- Sphingoglycolipid metabolism: 90, 4
- Transport [erm, lp]: 78, 0
- Transport [c, erm]: 72, 3
- Purine metabolism: 61, 39
- Glycerophospholipid metabolism: 51, 9
- Transport [c, n]: 49, 0
- Pyrimidine metabolism: 45, 21
- Transport [ce, erm]: 44, 0
- Transport [c, v]: 40, 10
- Transport [er, g]: 40, 0
- Transport [erm, vm]: 40, 0
- Transport [c, lp]: 34, 0
- Transport [erm, gm]: 33, 2
- Transport [c, ce]: 30, 5
- Transport [erm, mm]: 30, 0
- Glycine, serine and threonine metabolism: 29, 20
- Transport [c, er]: 27, 3
- Biosynthesis of unsaturated fatty acids: 27, 7
- Transport [c, p]: 26, 0
- tRNA metabolism: 25, 26
- Glycolysis / gluconeogenesis: 24, 38
- Cysteine and methionine metabolism: 22, 25
- Valine, leucine and isoleucine metabolism: 20, 10
- Steroid biosynthesis: 19, 14
- Phenylalanine, tyrosine and tryptophan biosynthesis: 18, 13
- Arginine and proline metabolism: 18, 10
- Fatty acid ester pathway: 18, 20
- Pentose phosphate pathway: 16, 21
- Citrate cycle (TCA cycle): 16, 21
- Transport [c, g]: 16, 4
- Transport [c, mm]: 14, 0
- Sulfur metabolism: 13, 12
- Glutathione metabolism: 13, 22
- Nicotinate and nicotinamide metabolism: 13, 11
- Transport [c, vm]: 13, 0
- Dipeptidases: 12, 3
- Histidine metabolism: 11, 8
- Folate biosynthesis: 11, 7
- Tryptophan metabolism: 11, 9
- Complex alcohol metabolism: 11, 12
- Alanine, aspartate and glutamate metabolism: 11, 13
- Porphyrin and chlorophyll metabolism: 11, 13
- Riboflavin metabolism: 10, 12
- Pantothenate and coa biosynthesis: 10, 11
- Tyrosine metabolism: 10, 7
- N-glycan biosynthesis: 10, 19
- Thiamine metabolism: 10, 6
- Oxidative phosphorylation: 9, 53
- Growth: 9, 0
- Pyruvate metabolism: 8, 12
- Terpenoid backbone biosynthesis: 8, 8
- Transport [erm, n]: 8, 0
- Transport [vm, gm]: 8, 0
- Transport [vm, ce]: 8, 0
- Starch and sucrose metabolism: 7, 19
- Lysine metabolism: 7, 10
- Arginine biosynthesis: 7, 6
- Glyoxylate and dicarboxylate metabolism: 7, 3
- Amino sugar and nucleotide sugar metabolism: 7, 9
- Ubiquinone and other terpenoid-quinone biosynthesis: 6, 4
- Fatty acid biosynthesis: 6, 8
- Sphingolipid metabolism: 6, 1
- Transport [c, gm]: 6, 0
- One carbon pool by folate: 5, 7
- Pentose and glucuronate interconversions: 5, 1
- Alternate carbon metabolism: 5, 1
- Fructose and mannose metabolism: 5, 5
- Galactose metabolism: 5, 2
- Nitrogen metabolism: 5, 1
- Transport [erm, er]: 5, 1
- Transport [p, m]: 5, 0
- Phenylalanine metabolism: 4, 7
- Beta-alanine metabolism: 4, 3
- Transport [m, mm]: 4, 2
- Vitamin b6 metabolism: 2, 1
- Butanoate metabolism: 2, 3
- Fatty acid degradation: 2, 1
- C5-branched dibasic acid metabolism: 2, 0
- Superoxide metabolism: 2, 2
- Taurine and hypotaurine metabolism: 2, 0
- Biotin metabolism: 1, 0
- Propanoate metabolism: 1, 0
- Transport [m, v]: 1, 2

Biomass reaction biomass pseudoreaction: 55.3 ATP + 55.3 H2O + lipid + protein + carbohydrate + RNA + DNA + cofactor + ion => 55.3 ADP + biomass + 55.3 H+ + 55.3 phosphate